AGORA2 Escherichia coli O157 H7 str EC4191: Nucleotide salvage pathway
Organism: Escherichia coli O157 H7 str EC4191
4 reactions and 4 genes.

1. Adenine Phosphoribosyltransferase, EC 2.4.2.7, 2.4.2.8
   Adenine + 5-Phospho-alpha-D-ribose 1-diphosphate → AMP + Diphosphate  (cytosol)
   Genes: EC4191_RS0108500

2. Guanine Phosphoribosyltransferase, EC 2.4.2.22, 2.4.2.7, 2.4.2.8
   Guanine + 5-Phospho-alpha-D-ribose 1-diphosphate → GMP + Diphosphate  (cytosol)
   Genes: EC4191_RS0111645 or EC4191_RS0103605

3. Hypoxanthine Phosphoribosyltransferase (Hypoxanthine), EC 2.4.2.8
   Hypoxanthine + 5-Phospho-alpha-D-ribose 1-diphosphate → IMP + Diphosphate  (cytosol)
   Genes: EC4191_RS0111645

4. uracil phosphoribosyltransferase, EC 2.4.2.9
   5-Phospho-alpha-D-ribose 1-diphosphate + uracil → Diphosphate + UMP  (cytosol)
   Genes: EC4191_RS0123235 and unknown gene

Genes: EC4191_RS0108500, EC4191_RS0111645, EC4191_RS0103605, EC4191_RS0123235